Cardiolipin Biosynthesis CL(16:0/18:1(8Z)/16:0/18:2(9Z,12Z)) (SMP0206153)

Organism: Homo sapiens
Category: Metabolite Pathway / Metabolic

Description
Cardiolipin (CL) is an important component of the inner mitochondrial membrane where it constitutes about 20% of the total lipid composition. It is essential for the optimal function of numerous enzymes that are involved in mitochondrial energy metabolism (Wikipedia). Cardiolipin biosynthesis occurs mainly in the mitochondria, but there also exists an alternative synthesis route for CDP-diacylglycerol that takes place in the endoplasmic reticulum. This second route may supplement this pathway. All membrane-localized enzymes are coloured dark green in the image. First, dihydroxyacetone phosphate (or glycerone phosphate) from glycolysis is used by the cytosolic enzyme glycerol-3-phosphate dehydrogenase [NAD(+)] to synthesize sn-glycerol 3-phosphate. Second, the mitochondrial outer membrane enzyme glycerol-3-phosphate acyltransferase esterifies an acyl-group to the sn-1 position of sn-glycerol 3-phosphate to form 1-acyl-sn-glycerol 3-phosphate (lysophosphatidic acid or LPA). Third, the enzyme 1-acyl-sn-glycerol-3-phosphate acyltransferase converts LPA into phosphatidic acid (PA or 1,2-diacyl-sn-glycerol 3-phosphate) by esterifying an acyl-group to the sn-2 position of the glycerol backbone. PA is then transferred to the inner mitochondrial membrane to continue cardiolipin synthesis. Fourth, magnesium-dependent phosphatidate cytidylyltransferase catalyzes the conversion of PA into CDP-diacylglycerol. Fifth, CDP-diacylglycerol--glycerol-3-phosphate 3-phosphatidyltransferase synthesizes phosphatidylglycerophosphate (PGP). Sixth, phosphatidylglycerophosphatase and protein-tyrosine phosphatase dephosphorylates PGP to form phosphatidylglycerol (PG). Last, cardiolipin synthase catalyzes the synthesis of cardiolipin by transferring a phosphatidyl group from a second CDP-diacylglycerol to PG. It requires a divalent metal cation cofactor.

Proteins
Glycerol-3-phosphate dehydrogenase [NAD(+)], cytoplasmic (GPD1, P21695); 1-Acyl-sn-glycerol-3-phosphate acyltransferase epsilon (AGPAT5, Q9NUQ2); Phosphatidate cytidylyltransferase 2 (CDS2, O95674); CDP-diacylglycerol--glycerol-3-phosphate 3-phosphatidyltransferase, mitochondrial (PGS1, Q32NB8); Phosphatidylglycerophosphatase and protein-tyrosine phosphatase 1 (PTPMT1, Q8WUK0); Cardiolipin synthase (CRLS1, Q9UJA2); Glycerol-3-phosphate acyltransferase

Genes in the diagram
GPAM

Metabolites
CDP-DG(16:0/18:2(9Z,12Z)); Coenzyme A; Cytidine monophosphate; Cytidine triphosphate; Dihydroxyacetone phosphate; Glycerol 3-phosphate; Hydrogen Ion; LysoPA(16:0/0:0); NAD; NADH; PG(16:0/16:0); Phosphate; Pyrophosphate; Water

Reactions among these elements
1. Dihydroxyacetone phosphate + NADH => Glycerol 3-phosphate + NAD; enzyme: Glycerol-3-phosphate dehydrogenase [NAD(+)], cytoplasmic (GPD1)

References
PMID 16678169, PMID 21173190, PMID 22409430, PMID 16460752, PMID 24549054, PMID 7772607, PMID 14702039, PMID 17974005